Quorum sensing - Listeria monocytogenes HCC23 (serotype 4a)
KEGG pathway lmh02024
Organism: Listeria monocytogenes HCC23 (serotype 4a) (Prokaryotes > Bacteria > Bacilli > Listeria)
Projected from a reference pathway through KEGG orthologs, so not all of it need apply to this organism.
Class: Cellular Processes > Cellular community - prokaryotes

[Interactions and regulation (reference wiring, genes placed by orthology)]
* LMHCC_2620 [agrC] activates LMHCC_2619 [agrA] by phosphorylation.
* LMHCC_2619 [agrA] induces expression of LMHCC_2619 [agrA], LMHCC_2620 [agrC] and LMHCC_2622 [agrB].
* luxS is linked to R-THMF (relation type not given).
* LMHCC_2622 [agrB] is linked to LMHCC_2620 [agrC] via GBAP.

[Genes]
* luxS (LMHCC_1287): S-ribosylhomocysteinase LuxS [K07173; EC 4.4.1.21]
* hfq (LMHCC_1277): RNA chaperone Hfq [K03666]
* trpE (LMHCC_0929): anthranilate synthase component I [K01657; EC 4.1.3.27]
* pabA (LMHCC_0930): para-aminobenzoate synthase glutamine amidotransferase component II [K01658; EC 4.1.3.27]
* LMHCC_2858: KDP operon transcriptional regulatory protein KdpE [K07667]
* LMHCC_0240: glutamate decarboxylase [K01580; EC 4.1.1.15]
* LMHCC_0168: glutamate decarboxylase [K01580; EC 4.1.1.15]
* LMHCC_0241: amino acid antiporter [K20265]
* LMHCC_1440: integral membrane protein [K09936]
* LMHCC_1441: integral membrane protein [K09936]
* LMHCC_2622: accessory gene regulator B superfamily [K07813]
* LMHCC_2620: conserved hypothetical protein [K07706; EC 2.7.13.3]
* LMHCC_2619: 2-components response regulator protein, AlgR/VirR/ComE type [K07707]
* LMHCC_2441: Hly [K11031]
* LMHCC_0346: oligopeptide ABC transporter, oligopeptide-binding protein [K15580]
* LMHCC_0347: oligopeptide transport system permease protein OppB [K15581]
* LMHCC_0348: oligopeptide transport system permease protein OppC [K15582]
* LMHCC_0349: oligopeptide transport ATP-binding protein OppD [K15583]
* LMHCC_0350: oligopeptide transport ATP-binding protein OppF [K10823]
* LMHCC_0025: bacterial extracellular solute-binding protein, family 5 [K02035]
* LMHCC_2487: bacterial extracellular solute-binding protein, family 5 [K02035]
* LMHCC_2500: oligopeptide ABC transporter, oligopeptide-binding protein [K02035]
* LMHCC_2499: oligopeptide transport system permease protein AppB [K02033]
* LMHCC_2498: oligopeptide transport system permease protein AppC [K02034]
* LMHCC_2365: transporter, putative [K02034]
* LMHCC_2092: tagatose 1,6-diphosphate aldolase (Tagatose-bisphosphatealdolase) (D-tagatose-1,6-bisphosphate aldolase) [K01635; EC 4.1.2.40]
* LMHCC_1191: membrane protein OxaA 2 [K03217]
* LMHCC_2667: membrane protein OxaA 1 [K03217]
* comK (LMHCC_0273): competence transcription factor ComK [K02250]
* LMHCC_1042: protein-export membrane protein SecDF [K12257]
* secE (LMHCC_2395): preprotein translocase, SecE subunit [K03073]
* secG (LMHCC_0149): preprotein translocase, SecG subunit [K03075]
* LMHCC_2922: preprotein translocase, SecY subunit [K03076]
* yajC (LMHCC_1040): preprotein translocase, YajC subunit [K03210]
* secA (LMHCC_0089): preprotein translocase, SecA subunit [K03070; EC 7.4.2.8]
* LMHCC_2048: preprotein translocase subunit SecA [K03070; EC 7.4.2.8]
* ftsY (LMHCC_0755): signal recognition particle-docking protein FtsY [K03110]
* ffh (LMHCC_0757): signal recognition particle protein [K03106; EC 3.6.5.4]
* LMHCC_0084: transcriptional regulatory protein DegU (Protease production enhancerprotein) [K07692]
* LMHCC_2438: phospholipase C (PLC) (Phosphatidylcholinecholinephosphohydrolase) (Lecithinase) [K01114; EC 3.1.4.3]
